One subsystem of Path2Models BMID000000140282, a genome-scale metabolic model of Magnetococcus sp. (strain MC-1): 1 reaction and 5 genes.
The model assigns no subsystems; reactions are grouped by the KEGG pathway of their KEGG reaction, so a group may be only a fragment of its pathway. Arrows are two-way because the pipeline did not curate directions.

1. sedoheptulose-7-phosphate:D-glyceraldehyde-3-phosphate glycolaldehydetransferase, EC 2.2.1.-, 2.2.1.1
   sedoheptulose 7-phosphate(2-) + 1-deoxy-1-imino-D-erythrose 4-phosphate <=> 3-amino-3-deoxy-D-fructose 6-phosphate + D-ribose 5-phosphate  (intracellular)
   Genes: Mmc1_0614 or Mmc1_0615 or Mmc1_1058 or Mmc1_1059 or Mmc1_3479

Genes: Mmc1_0614, Mmc1_0615, Mmc1_1058, Mmc1_1059, Mmc1_3479

Subsystem: Biosynthesis of ansamycins